A KEGG organism pathway
Organism: Klebsiella pneumoniae subsp. pneumoniae KPNIH31 (Prokaryotes > Bacteria > Enterobacteria > Klebsiella)
Genes are placed on KEGG's reference pathway by orthology. The organism may not use every step.

Reaction sequence 1:
(1) ADP => dADP. dADP + Thioredoxin disulfide + H2O <=> Thioredoxin + ADP (R02017, EC 1.17.4.1). Catalysed by ribonucleoside-diphosphate reductase alpha chain: KPNIH31_17660, KPNIH31_19705; ribonucleoside-diphosphate reductase beta chain: KPNIH31_17665, KPNIH31_19710.
(2) dADP <=> dATP. ATP + dADP <=> ADP + dATP (R01137, EC 2.7.4.6). Catalysed by nucleoside-diphosphate kinase: KPNIH31_19005.
(3) New starting compound: GDP => dGDP. dGDP + Thioredoxin disulfide + H2O <=> GDP + Thioredoxin (R02019, EC 1.17.4.1). Catalysed by ribonucleoside-diphosphate reductase alpha chain: KPNIH31_17660, KPNIH31_19705; ribonucleoside-diphosphate reductase beta chain: KPNIH31_17665, KPNIH31_19710.
(4) dGDP <=> dGTP. ATP + dGDP <=> ADP + dGTP (R01857, EC 2.7.4.6). Catalysed by nucleoside-diphosphate kinase: KPNIH31_19005.
(5) New starting compound: CDP => dCDP. dCDP + Thioredoxin disulfide + H2O <=> Thioredoxin + CDP (R02024, EC 1.17.4.1). Catalysed by ribonucleoside-diphosphate reductase alpha chain: KPNIH31_17660, KPNIH31_19705; ribonucleoside-diphosphate reductase beta chain: KPNIH31_17665, KPNIH31_19710.
(6) dCDP <=> dCTP. ATP + dCDP <=> ADP + dCTP (R02326, EC 2.7.4.6). Catalysed by nucleoside-diphosphate kinase: KPNIH31_19005.
(7) New starting compound: UDP <=> dUDP. dUDP + Thioredoxin disulfide + H2O <=> Thioredoxin + UDP (R02018, EC 1.17.4.1). Catalysed by ribonucleoside-diphosphate reductase alpha chain: KPNIH31_17660, KPNIH31_19705; ribonucleoside-diphosphate reductase beta chain: KPNIH31_17665, KPNIH31_19710.
(8) dUDP <=> dUTP. ATP + dUDP <=> ADP + dUTP (R02331, EC 2.7.4.6). Catalysed by nucleoside-diphosphate kinase: KPNIH31_19005.

Reaction sequence 2:
(1) UDP <=> dUDP. Reaction R02018 (KPNIH31_17660, KPNIH31_19705, KPNIH31_17665, KPNIH31_19710), as in step 7 of reaction sequence 1.
(2) dUDP <=> dUTP. Reaction R02331 (KPNIH31_19005), as in step 8 of reaction sequence 1.
(3) dUTP => dUMP. dUTP + H2O <=> dUMP + Diphosphate (R02100, EC 3.6.1.23). Catalysed by dUTP diphosphatase: KPNIH31_24970.
(4) dUMP => dTMP. dUMP + 5,10-Methylenetetrahydrofolate <=> Dihydrofolate + dTMP (R02101, EC 2.1.1.45). Catalysed by thymidylate synthase: KPNIH31_20890.
(5) dTMP => dTDP. ATP + dTMP <=> ADP + dTDP (R02094, EC 2.7.4.9). Catalysed by dTMP kinase: KPNIH31_09765.
(6) dTDP <=> dTTP. ATP + dTDP <=> ADP + dTTP (R02093, EC 2.7.4.6). Catalysed by nucleoside-diphosphate kinase: KPNIH31_19005.

Reaction sequence 3:
(1) IMP => Xanthosine 5'-phosphate. IMP + NAD+ + H2O <=> Xanthosine 5'-phosphate + NADH + H+ (R01130, EC 1.1.1.205). Catalysed by IMP dehydrogenase: KPNIH31_18950.
(2) Xanthosine 5'-phosphate => GMP. ATP + Xanthosine 5'-phosphate + Ammonia <=> AMP + Diphosphate + GMP (R01230, EC 6.3.5.2). Catalysed by GMP synthase (glutamine-hydrolysing): KPNIH31_13055, KPNIH31_13235, guaA (KPNIH31_18945). Alternatively: ATP + Xanthosine 5'-phosphate + L-Glutamine + H2O <=> AMP + Diphosphate + GMP + L-Glutamate (R01231, EC 6.3.5.2). Catalysed by GMP synthase (glutamine-hydrolysing): KPNIH31_13055, KPNIH31_13235, guaA.
(3) GMP <=> GDP. ATP + GMP <=> ADP + GDP (R00332, EC 2.7.4.8). Catalysed by guanylate kinase: gmk (KPNIH31_25055).
(4) GDP <=> GTP. ATP + GDP <=> ADP + GTP (R00330, EC 2.7.4.6). Catalysed by nucleoside-diphosphate kinase: KPNIH31_19005.

Reaction sequence 4:
(1) UMP <=> UDP. ATP + UMP <=> ADP + UDP (R00158, EC 2.7.4.22). Catalysed by uridylate kinase: KPNIH31_03230.
(2) UDP <=> UTP. ATP + UDP <=> ADP + UTP (R00156, EC 2.7.4.6). Catalysed by nucleoside-diphosphate kinase: KPNIH31_19005.
(3) UTP => CTP. ATP + UTP + Ammonia <=> ADP + Orthophosphate + CTP (R00571, EC 6.3.4.2). Catalysed by CTP synthase: pyrG (KPNIH31_20380). Alternatively: ATP + UTP + L-Glutamine + H2O <=> ADP + Orthophosphate + CTP + L-Glutamate (R00573, EC 6.3.4.2). Catalysed by CTP synthase: pyrG.
(4) CTP <=> CDP. ATP + CDP <=> ADP + CTP (R00570, EC 2.7.4.6). Catalysed by nucleoside-diphosphate kinase: KPNIH31_19005.

Reaction sequence 5:
(1) IMP => N6-(1,2-Dicarboxyethyl)-AMP. GTP + IMP + L-Aspartate <=> GDP + Orthophosphate + N6-(1,2-Dicarboxyethyl)-AMP (R01135, EC 6.3.4.4). Catalysed by adenylosuccinate synthase: KPNIH31_02335.
(2) N6-(1,2-Dicarboxyethyl)-AMP => AMP. N6-(1,2-Dicarboxyethyl)-AMP <=> Fumarate + AMP (R01083, EC 4.3.2.2). Catalysed by adenylosuccinate lyase: KPNIH31_10000.
(3) AMP <=> ADP. ATP + AMP <=> 2 ADP (R00127, EC 2.7.4.3). Catalysed by adenylate kinase: adk (KPNIH31_06420).
(4) ADP <=> ATP. ATP + NDP <=> ADP + Nucleoside triphosphate (R00331, EC 2.7.4.6). Catalysed by nucleoside-diphosphate kinase: KPNIH31_19005.

Reaction sequence 6 (genes listed for only part of it):
(1) AMP => IMP. Reaction R00181. No gene is listed for this step.
(2) IMP => Inosine. IMP + H2O <=> Inosine + Orthophosphate (R01126, EC 3.1.3.5, 3.1.3.-). Catalysed by 5'-nucleotidase: KPNIH31_07745; 5'/3'-nucleotidase: surE (KPNIH31_20230); 5'-nucleotidase / UDP-sugar diphosphatase: ushA (KPNIH31_06455); GMP/IMP 5'-nucleotidase: KPNIH31_23870.
(3) From the substrate of step 1: AMP => Adenosine. AMP + H2O <=> Adenosine + Orthophosphate (R00183, EC 3.1.3.5). Catalysed by 5'-nucleotidase: KPNIH31_07745; 5'/3'-nucleotidase: surE; 5'-nucleotidase / UDP-sugar diphosphatase: ushA.
(4) Adenosine => Inosine. Adenosine + H2O <=> Inosine + Ammonia (R01560, EC 3.5.4.4). Catalysed by adenosine deaminase: KPNIH31_14000; purine-nucleoside/S-methyl-5'-thioadenosine phosphorylase / adenosine deaminase: KPNIH31_14625, KPNIH31_19355.
(5) Inosine <=> Hypoxanthine. Inosine + Orthophosphate <=> Hypoxanthine + alpha-D-Ribose 1-phosphate (R01863, EC 2.4.2.1). Catalysed by purine-nucleoside phosphorylase: deoD (KPNIH31_04325); purine-nucleoside/S-methyl-5'-thioadenosine phosphorylase / adenosine deaminase: KPNIH31_14625, KPNIH31_19355; purine/pyrimidine-nucleoside phosphorylase: KPNIH31_05760.
(6) Hypoxanthine => Xanthine. Reaction R01768 or R01769. No gene is listed for this step.
(7) Xanthine => Urate. Reaction R02103 or R02107. No gene is listed for this step.

Reaction sequence 7 (genes listed for only part of it):
(1) GMP => Guanosine. GMP + H2O <=> Guanosine + Orthophosphate (R01227, EC 3.1.3.5, 3.1.3.-). Catalysed by 5'-nucleotidase: KPNIH31_07745; 5'/3'-nucleotidase: surE; 5'-nucleotidase / UDP-sugar diphosphatase: ushA; GMP/IMP 5'-nucleotidase: KPNIH31_23870.
(2) Guanosine <=> Guanine. Guanosine + Orthophosphate <=> Guanine + alpha-D-Ribose 1-phosphate (R02147, EC 2.4.2.1). Catalysed by purine-nucleoside phosphorylase: deoD; purine-nucleoside/S-methyl-5'-thioadenosine phosphorylase / adenosine deaminase: KPNIH31_14625, KPNIH31_19355; purine/pyrimidine-nucleoside phosphorylase: KPNIH31_05760.
(3) Guanine => Xanthine. Guanine + H2O <=> Xanthine + Ammonia (R01676, EC 3.5.4.3). Catalysed by guanine deaminase: KPNIH31_13110, KPNIH31_18400.
(4) Xanthine => Urate. Reaction R02103 or R02107. No gene is listed for this step.

Further reactions:
AMP => Adenine. AMP + H2O <=> Adenine + D-Ribose 5-phosphate (R00182, EC 3.2.2.4). Catalysed by AMP nucleosidase: KPNIH31_16665; pyrimidine/purine-5'-nucleotide nucleosidase: KPNIH31_20450.
Adenine <=> AMP. AMP + Diphosphate <=> Adenine + 5-Phospho-alpha-D-ribose 1-diphosphate (R00190, EC 2.4.2.7). Catalysed by adenine phosphoribosyltransferase: KPNIH31_06395.
Adenine => Hypoxanthine. Adenine + H2O <=> Hypoxanthine + Ammonia (R01244, EC 3.5.4.2). Catalysed by adenine deaminase: KPNIH31_17210.
Hypoxanthine => IMP. IMP + Diphosphate <=> Hypoxanthine + 5-Phospho-alpha-D-ribose 1-diphosphate (R01132, EC 2.4.2.8). Catalysed by hypoxanthine phosphoribosyltransferase: KPNIH31_03505.
GMP => IMP. IMP + Ammonia + NADP+ <=> GMP + NADPH + H+ (R01134, EC 1.7.1.7). Catalysed by GMP reductase: KPNIH31_03650.
dGTP => Deoxyguanosine. dGTP + H2O <=> Deoxyguanosine + Triphosphate (R01856, EC 3.1.5.1). Catalysed by dGTPase: dgt (KPNIH31_03275).
dGMP => Deoxyguanosine. dGMP + H2O <=> Deoxyguanosine + Orthophosphate (R01968, EC 3.1.3.5, 3.1.3.89). Catalysed by 5'-nucleotidase: KPNIH31_07745; 5'/3'-nucleotidase: surE; 5'-deoxynucleotidase: KPNIH31_17865; 5'-nucleotidase / UDP-sugar diphosphatase: ushA.
Deoxyguanosine <=> Guanine. Deoxyguanosine + Orthophosphate <=> Guanine + 2-Deoxy-D-ribose 1-phosphate (R01969, EC 2.4.2.1). Catalysed by purine-nucleoside phosphorylase: deoD.
Guanine => GMP. GMP + Diphosphate <=> Guanine + 5-Phospho-alpha-D-ribose 1-diphosphate (R01229, EC 2.4.2.22, 2.4.2.8). Catalysed by hypoxanthine phosphoribosyltransferase: KPNIH31_03505; xanthine phosphoribosyltransferase: KPNIH31_02895.
dGMP <=> dGDP. ATP + dGMP <=> ADP + dGDP (R02090, EC 2.7.4.8). Catalysed by guanylate kinase: gmk.
CMP => Cytosine. CMP + H2O <=> Cytosine + D-Ribose 5-phosphate (R00510, EC 3.2.2.10). Catalysed by pyrimidine/purine-5'-nucleotide nucleosidase: KPNIH31_20450.
Cytosine => Uracil. Cytosine + H2O <=> Uracil + Ammonia (R00974, EC 3.5.4.1). Catalysed by cytosine/creatinine deaminase: KPNIH31_07410, KPNIH31_23770.
Uracil => UMP. UMP + Diphosphate <=> Uracil + 5-Phospho-alpha-D-ribose 1-diphosphate (R00966, EC 2.4.2.9). Catalysed by uracil phosphoribosyltransferase: upp (KPNIH31_18880).
UMP => Uridine. UMP + H2O <=> Uridine + Orthophosphate (R00963, EC 3.1.3.5, 3.1.3.-). Catalysed by 5'-nucleotidase: KPNIH31_07745; 5'/3'-nucleotidase: surE; pyrimidine 5'-nucleotidase: KPNIH31_04375; 5'-nucleotidase / UDP-sugar diphosphatase: ushA.
Uridine => UMP. ATP + Uridine <=> ADP + UMP (R00964, EC 2.7.1.48). Catalysed by uridine kinase: KPNIH31_17055.
UMP => Uracil. UMP + H2O <=> Uracil + D-Ribose 5-phosphate (R12955, EC 3.2.2.10). Catalysed by pyrimidine/purine-5'-nucleotide nucleosidase: KPNIH31_20450.
Uridine => UMP. GTP + Uridine <=> GDP + UMP (R00968, EC 2.7.1.48). Catalysed by uridine kinase: KPNIH31_17055.
Uridine => Uracil. Uridine + H2O <=> Uracil + D-Ribose (R01080, EC 3.2.2.3, 3.2.2.8). Catalysed by pyrimidine-specific ribonucleoside hydrolase: rihA (KPNIH31_13745).
Uridine <=> Uracil. Uridine + Orthophosphate <=> Uracil + alpha-D-Ribose 1-phosphate (R01876, EC 2.4.2.2, 2.4.2.3). Catalysed by uridine phosphorylase: KPNIH31_00935; purine/pyrimidine-nucleoside phosphorylase: KPNIH31_05760.
CMP => Cytidine. CMP + H2O <=> Cytidine + Orthophosphate (R00511, EC 3.1.3.5, 3.1.3.-). Catalysed by 5'-nucleotidase: KPNIH31_07745; 5'/3'-nucleotidase: surE; pyrimidine 5'-nucleotidase: KPNIH31_04375; 5'-nucleotidase / UDP-sugar diphosphatase: ushA.
Cytidine => CMP. ATP + Cytidine <=> ADP + CMP (R00513, EC 2.7.1.48). Catalysed by uridine kinase: KPNIH31_17055.
CMP <=> CDP. ATP + CMP <=> ADP + CDP (R00512, EC 2.7.4.25). Catalysed by CMP/dCMP kinase: cmk (KPNIH31_08995).
Cytidine => CMP. GTP + Cytidine <=> GDP + CMP (R00517, EC 2.7.1.48). Catalysed by uridine kinase: KPNIH31_17055.
Cytidine => Uridine. Cytidine + H2O <=> Uridine + Ammonia (R01878, EC 3.5.4.5). Catalysed by cytidine deaminase: KPNIH31_17360.
Cytidine => Cytosine. Cytidine + H2O <=> Cytosine + D-Ribose (R02137, EC 3.2.2.8). Catalysed by pyrimidine-specific ribonucleoside hydrolase: rihA.
Cytidine <=> Cytosine. Cytidine + Orthophosphate <=> Cytosine + alpha-D-Ribose 1-phosphate (R02296, EC 2.4.2.2). Catalysed by purine/pyrimidine-nucleoside phosphorylase: KPNIH31_05760.
dCTP => dCMP. dCTP + H2O <=> dCMP + Diphosphate (R01668, EC 3.6.1.65). Catalysed by (d)CTP diphosphatase: KPNIH31_10390.
dUMP => dUDP. ATP + dUMP <=> ADP + dUDP (R02098, EC 2.7.4.9). Catalysed by dTMP kinase: KPNIH31_09765.
dUMP => Deoxyuridine. dUMP + H2O <=> Deoxyuridine + Orthophosphate (R02102, EC 3.1.3.5, 3.1.3.89, 3.1.3.-). Catalysed by 5'-nucleotidase: KPNIH31_07745; 5'/3'-nucleotidase: surE; 5'-deoxynucleotidase: KPNIH31_17865; pyrimidine 5'-nucleotidase: KPNIH31_04375; 5'-nucleotidase / UDP-sugar diphosphatase: ushA.
Deoxyuridine => dUMP. ATP + Deoxyuridine <=> ADP + dUMP (R02099, EC 2.7.1.21). Catalysed by thymidine kinase: KPNIH31_15430.
dCMP => Deoxycytidine. dCMP + H2O <=> Deoxycytidine + Orthophosphate (R01664, EC 3.1.3.5, 3.1.3.89, 3.1.3.-). Catalysed by 5'-nucleotidase: KPNIH31_07745; 5'/3'-nucleotidase: surE; 5'-deoxynucleotidase: KPNIH31_17865; pyrimidine 5'-nucleotidase: KPNIH31_04375; 5'-nucleotidase / UDP-sugar diphosphatase: ushA.
dCMP <=> dCDP. ATP + dCMP <=> ADP + dCDP (R01665, EC 2.7.4.25). Catalysed by CMP/dCMP kinase: cmk.
Deoxycytidine => Deoxyuridine. Deoxycytidine + H2O <=> Deoxyuridine + Ammonia (R02485, EC 3.5.4.5). Catalysed by cytidine deaminase: KPNIH31_17360.
dCTP => dUTP. dCTP + H2O <=> dUTP + Ammonia (R02325, EC 3.5.4.13). Catalysed by dCTP deaminase: KPNIH31_17050, KPNIH31_25705.
dTMP => Thymidine. dTMP + H2O <=> Thymidine + Orthophosphate (R01569, EC 3.1.3.5, 3.1.3.89, 3.1.3.-). Catalysed by 5'-nucleotidase: KPNIH31_07745; 5'/3'-nucleotidase: surE; 5'-deoxynucleotidase: KPNIH31_17865; pyrimidine 5'-nucleotidase: KPNIH31_04375; 5'-nucleotidase / UDP-sugar diphosphatase: ushA.
Thymidine => dTMP. ATP + Thymidine <=> ADP + dTMP (R01567, EC 2.7.1.21). Catalysed by thymidine kinase: KPNIH31_15430.
dTMP => Thymine. dTMP + H2O <=> Thymine + 2-Deoxy-D-ribose 1-phosphate (R12956, EC 3.2.2.10). Catalysed by pyrimidine/purine-5'-nucleotide nucleosidase: KPNIH31_20450.
Thymidine <=> Thymine. Thymidine + Orthophosphate <=> Thymine + 2-Deoxy-D-ribose 1-phosphate (R01570, EC 2.4.2.2, 2.4.2.4). Catalysed by thymidine phosphorylase: KPNIH31_04335; purine/pyrimidine-nucleoside phosphorylase: KPNIH31_05760.
dTTP => dTMP. dTTP + H2O <=> dTMP + Diphosphate (R11323, EC 3.6.1.9, 3.6.1.-). Catalysed by nucleoside triphosphate diphosphatase: mazG (KPNIH31_20385); nucleoside triphosphate pyrophosphatase: KPNIH31_23285.
Inosine <=> IMP. ATP + Inosine <=> ADP + IMP (R01131, EC 2.7.1.73). Catalysed by inosine kinase: KPNIH31_06430.
Adenosine <=> Adenine. Adenosine + Orthophosphate <=> Adenine + alpha-D-Ribose 1-phosphate (R01561, EC 2.4.2.1). Catalysed by purine-nucleoside phosphorylase: deoD; purine-nucleoside/S-methyl-5'-thioadenosine phosphorylase / adenosine deaminase: KPNIH31_14625, KPNIH31_19355; purine/pyrimidine-nucleoside phosphorylase: KPNIH31_05760.
Xanthine => Xanthosine 5'-phosphate. Xanthosine 5'-phosphate + Diphosphate <=> Xanthine + 5-Phospho-alpha-D-ribose 1-diphosphate (R02142, EC 2.4.2.22, 2.4.2.8). Catalysed by hypoxanthine phosphoribosyltransferase: KPNIH31_03505; xanthine phosphoribosyltransferase: KPNIH31_02895.
Xanthosine 5'-phosphate => Xanthosine. Xanthosine 5'-phosphate + H2O <=> Xanthosine + Orthophosphate (R02719, EC 3.1.3.5). Catalysed by 5'-nucleotidase: KPNIH31_07745; 5'/3'-nucleotidase: surE; 5'-nucleotidase / UDP-sugar diphosphatase: ushA.
Xanthosine <=> Xanthine. Xanthosine + Orthophosphate <=> Xanthine + alpha-D-Ribose 1-phosphate (R02297, EC 2.4.2.1). Catalysed by purine-nucleoside phosphorylase: deoD; purine/pyrimidine-nucleoside phosphorylase: KPNIH31_05760.
ATP => AMP. ATP + H2O <=> AMP + Diphosphate (R00087, EC 3.6.1.9). Catalysed by nucleoside triphosphate diphosphatase: mazG.
ATP => dATP. ATP + Formate <=> dATP + CO2 + H2O (R11634, EC 1.1.98.6). Catalysed by ribonucleoside-triphosphate reductase (formate): KPNIH31_05400.
GTP => GMP. GTP + H2O <=> GMP + Diphosphate (R00426, EC 3.6.1.9). Catalysed by nucleoside triphosphate diphosphatase: mazG.
GTP => dGTP. GTP + Formate <=> dGTP + CO2 + H2O (R11633, EC 1.1.98.6). Catalysed by ribonucleoside-triphosphate reductase (formate): KPNIH31_05400.
UTP => UMP. UTP + H2O <=> UMP + Diphosphate (R00662, EC 3.6.1.9, 3.6.1.-). Catalysed by nucleoside triphosphate diphosphatase: mazG; nucleoside triphosphate pyrophosphatase: KPNIH31_23285; UTP pyrophosphatase: KPNIH31_22595.
UTP => dUTP. UTP + Formate <=> dUTP + CO2 + H2O (R11635, EC 1.1.98.6). Catalysed by ribonucleoside-triphosphate reductase (formate): KPNIH31_05400.
CTP => CMP. CTP + H2O <=> CMP + Diphosphate (R00515, EC 3.6.1.65, 3.6.1.9, 3.6.1.-). Catalysed by nucleoside triphosphate diphosphatase: mazG; nucleoside triphosphate pyrophosphatase: KPNIH31_23285; (d)CTP diphosphatase: KPNIH31_10390.
CTP => dCTP. CTP + Formate <=> dCTP + CO2 + H2O (R11636, EC 1.1.98.6). Catalysed by ribonucleoside-triphosphate reductase (formate): KPNIH31_05400.
Guanosine <=> GMP. ATP + Guanosine <=> ADP + GMP (R01228, EC 2.7.1.73). Catalysed by inosine kinase: KPNIH31_06430.
XTP => Xanthosine 5'-phosphate. XTP + H2O <=> Xanthosine 5'-phosphate + Diphosphate (R02720, EC 3.6.1.66). Catalysed by XTP/dITP diphosphohydrolase: KPNIH31_21705.
dIDP <=> dITP. ATP + dIDP <=> ADP + dITP (R03530, EC 2.7.4.6). Catalysed by nucleoside-diphosphate kinase: KPNIH31_19005.
dITP => 2'-Deoxyinosine 5'-phosphate. dITP + H2O <=> 2'-Deoxyinosine 5'-phosphate + Diphosphate (R03531, EC 3.6.1.66). Catalysed by XTP/dITP diphosphohydrolase: KPNIH31_21705.
2'-Deoxyinosine 5'-phosphate => Deoxyinosine. 2'-Deoxyinosine 5'-phosphate + H2O <=> Deoxyinosine + Orthophosphate (R12958, EC 3.1.3.5, 3.1.3.89). Catalysed by 5'-nucleotidase: KPNIH31_07745; 5'/3'-nucleotidase: surE; 5'-deoxynucleotidase: KPNIH31_17865; 5'-nucleotidase / UDP-sugar diphosphatase: ushA.
Deoxyinosine <=> Hypoxanthine. Deoxyinosine + Orthophosphate <=> Hypoxanthine + 2-Deoxy-D-ribose 1-phosphate (R02748, EC 2.4.2.1). Catalysed by purine-nucleoside phosphorylase: deoD.
XTP => XDP. XTP + H2O <=> XDP + Orthophosphate (R12589, EC 3.6.1.73). Catalysed by inosine/xanthosine triphosphatase: yjjX (KPNIH31_04280).
ITP => IDP. ITP + H2O <=> IDP + Orthophosphate (R00719, EC 3.6.1.73). Catalysed by inosine/xanthosine triphosphatase: yjjX.
IDP <=> ITP. ATP + IDP <=> ADP + ITP (R00722, EC 2.7.4.6). Catalysed by nucleoside-diphosphate kinase: KPNIH31_19005.
dAMP <=> dADP. ATP + dAMP <=> ADP + dADP (R01547, EC 2.7.4.3). Catalysed by adenylate kinase: adk.
dAMP => Deoxyadenosine. dAMP + H2O <=> Deoxyadenosine + Orthophosphate (R02088, EC 3.1.3.5, 3.1.3.89). Catalysed by 5'-nucleotidase: KPNIH31_07745; 5'/3'-nucleotidase: surE; 5'-deoxynucleotidase: KPNIH31_17865; 5'-nucleotidase / UDP-sugar diphosphatase: ushA.
Deoxyadenosine => Deoxyinosine. Deoxyadenosine + H2O <=> Deoxyinosine + Ammonia (R02556, EC 3.5.4.4). Catalysed by adenosine deaminase: KPNIH31_14000.
Deoxyadenosine <=> Adenine. Deoxyadenosine + Orthophosphate <=> Adenine + 2-Deoxy-D-ribose 1-phosphate (R02557, EC 2.4.2.1). Catalysed by purine-nucleoside phosphorylase: deoD.

Name of this pathway: Nucleotide metabolism - Klebsiella pneumoniae subsp. pneumoniae KPNIH31
KEGG pathway kpy01232
Class: Pathway map

Modules complete in this genome:
Adenine ribonucleotide biosynthesis, IMP => ADP,ATP (M00049)
Guanine ribonucleotide biosynthesis, IMP => GDP,GTP (M00050)
Pyrimidine ribonucleotide biosynthesis, UMP => UDP/UTP,CDP/CTP (M00052)
Deoxyribonucleotide biosynthesis, ADP/GDP/CDP/UDP => dATP/dGTP/dCTP/dUTP (M00053)
Pyrimidine deoxyribonucleotide biosynthesis, UDP => dTTP (M00938)
